Riboflavin metabolism in Erwinia amylovora CFBP1430
Subsystem of KBase model GCF_000091565.1, a genome-scale metabolic model of Erwinia amylovora CFBP1430. It holds 9 reactions and 6 genes.
The model file names no subsystems; reactions are grouped by the subsystem or pathway that their identifiers have in BiGG, VMH, KEGG or MetaCyc, so a group may be only a fragment of its pathway.

- D-Ribulose5-phosphate => Formate + H+ + 3-4-dihydroxy-2-butanone4-phosphate in the cytosol. D-ribulose 5-phosphate formate-lyase (L-3,4-dihydroxybutan-2-one 4-phosphate-forming) (EC 4.1.99.12), encoded by EAMY_RS19440 and EAMY_RS26180. KEGG R07281.
- 4--1-D-Ribitylamino-5-aminouracil + 3-4-dihydroxy-2-butanone4-phosphate <=> 2 H2O + Phosphate + H+ + 6-7-Dimethyl-8--1-D-ribityllumazine in the cytosol. 5-amino-6-(D-ribitylamino)uracil butanedionetransferase (EC 2.5.1.78), encoded by EAMY_RS21935. KEGG R04457.
- H+ + 2 6-7-Dimethyl-8--1-D-ribityllumazine => Riboflavin + 4--1-D-Ribitylamino-5-aminouracil in the cytosol. 6,7-Dimethyl-8-(1-D-ribityl)lumazine:6,7-dimethyl-8-(1-D-ribityl)lumazine 2,3-butanediyltransferase (EC 2.5.1.9), encoded by EAMY_RS25240. KEGG R00066.
- ATP + Riboflavin <=> ADP + FMN + H+ in the cytosol. ATP:riboflavin 5'-phosphotransferase (EC 2.7.1.26), encoded by EAMY_RS30900. KEGG R00549.
- ATP + FMN => PPi + FAD in the cytosol. ATP:FMN adenylyltransferase (EC 2.7.7.2), encoded by EAMY_RS30900. KEGG R00161.
- 3 H2O + GTP => PPi + Formate + 3 H+ + 2,5-Diamino-6-(5'-phosphoribosylamino)-4-pyrimidineone in the cytosol. GTP 7,8-8,9-dihydrolase (diphosphate-forming) (EC 3.5.4.25), encoded by EAMY_RS26180. KEGG R00425.
- H2O + H+ + 2,5-Diamino-6-(5'-phosphoribosylamino)-4-pyrimidineone => NH3 + 5-Amino-6--5-phosphoribosylaminouracil in the cytosol. 2,5-Diamino-6-hydroxy-4-(5-phosphoribosylamino)-pyrimidine 2-aminohydrolase (EC 3.5.4.26), encoded by EAMY_RS21930. KEGG R03459.
- NADP + 5-Amino-6--5-phosphoribitylaminouracil <=> NADPH + H+ + 5-Amino-6--5-phosphoribosylaminouracil in the cytosol. 5-amino-6-(5-phosphoribitylamino)uracil:NADP+ 1'-oxidoreductase (EC 1.1.1.193), encoded by EAMY_RS21930. KEGG R03458.
- H2O + 5-Amino-6--5-phosphoribitylaminouracil => Phosphate + 4--1-D-Ribitylamino-5-aminouracil in the cytosol. pyrimidine phosphatase (EC 3.1.3.-, 3.1.3.104), no gene assigned. KEGG R07280.

Genes: EAMY_RS19440, EAMY_RS26180, EAMY_RS30900, EAMY_RS21935, EAMY_RS25240, EAMY_RS21930